# Cardiolipin Biosynthesis CL(16:1(9Z)/22:5(4Z,7Z,10Z,13Z,16Z)/18:2(9Z,12Z)/20:2(11Z,14Z)) (SMP0211414)

Organism: Homo sapiens
Category: Metabolic

## Reactions among these elements
1. Dihydroxyacetone phosphate + NADH => Glycerol 3-phosphate + NAD; catalysed by Glycerol-3-phosphate dehydrogenase [NAD(+)], cytoplasmic (GPD1)
2. LysoPA(16:1(9Z)/0:0) + Osbondoyl-CoA => PA(16:1(9Z)/22:5(4Z,7Z,10Z,13Z,16Z)) + Coenzyme A; catalysed by 1-Acyl-sn-glycerol-3-phosphate acyltransferase epsilon (AGPAT5)
3. Cytidine triphosphate + PA(16:1(9Z)/22:5(4Z,7Z,10Z,13Z,16Z)) => Pyrophosphate + CDP-DG(16:1(9Z)/22:5(4Z,7Z,10Z,13Z,16Z)); catalysed by Phosphatidate cytidylyltransferase 2 (CDS2)
4. CDP-DG(16:1(9Z)/22:5(4Z,7Z,10Z,13Z,16Z)) + Glycerol 3-phosphate => PGP(16:1(9Z)/22:5(4Z,7Z,10Z,13Z,16Z)) + Cytidine monophosphate; catalysed by CDP-diacylglycerol--glycerol-3-phosphate 3-phosphatidyltransferase, mitochondrial (PGS1)

## Proteins
Glycerol-3-phosphate dehydrogenase [NAD(+)], cytoplasmic (GPD1, P21695); 1-Acyl-sn-glycerol-3-phosphate acyltransferase epsilon (AGPAT5, Q9NUQ2); Phosphatidate cytidylyltransferase 2 (CDS2, O95674); CDP-diacylglycerol--glycerol-3-phosphate 3-phosphatidyltransferase, mitochondrial (PGS1, Q32NB8); Phosphatidylglycerophosphatase and protein-tyrosine phosphatase 1 (PTPMT1, Q8WUK0); Cardiolipin synthase (CRLS1, Q9UJA2); Glycerol-3-phosphate acyltransferase

## Genes in the diagram
GPAM

## Metabolites
CDP-DG(16:1(9Z)/22:5(4Z,7Z,10Z,13Z,16Z)); Coenzyme A; Cytidine monophosphate; Cytidine triphosphate; Dihydroxyacetone phosphate; Glycerol 3-phosphate; Hydrogen Ion; LysoPA(16:1(9Z)/0:0); NAD; NADH; Osbondoyl-CoA; PA(16:1(9Z)/22:5(4Z,7Z,10Z,13Z,16Z)); PG(16:0/16:0); PGP(16:1(9Z)/22:5(4Z,7Z,10Z,13Z,16Z)); Phosphate; Pyrophosphate; Water

## Description
Cardiolipin (CL) is an important component of the inner mitochondrial membrane where it constitutes about 20% of the total lipid composition. It is essential for the optimal function of numerous enzymes that are involved in mitochondrial energy metabolism (Wikipedia). Cardiolipin biosynthesis occurs mainly in the mitochondria, but there also exists an alternative synthesis route for CDP-diacylglycerol that takes place in the endoplasmic reticulum. This second route may supplement this pathway. All membrane-localized enzymes are coloured dark green in the image. First, dihydroxyacetone phosphate (or glycerone phosphate) from glycolysis is used by the cytosolic enzyme glycerol-3-phosphate dehydrogenase [NAD(+)] to synthesize sn-glycerol 3-phosphate. Second, the mitochondrial outer membrane enzyme glycerol-3-phosphate acyltransferase esterifies an acyl-group to the sn-1 position of sn-glycerol 3-phosphate to form 1-acyl-sn-glycerol 3-phosphate (lysophosphatidic acid or LPA). Third, the enzyme 1-acyl-sn-glycerol-3-phosphate acyltransferase converts LPA into phosphatidic acid (PA or 1,2-diacyl-sn-glycerol 3-phosphate) by esterifying an acyl-group to the sn-2 position of the glycerol backbone. PA is then transferred to the inner mitochondrial membrane to continue cardiolipin synthesis. Fourth, magnesium-dependent phosphatidate cytidylyltransferase catalyzes the conversion of PA into CDP-diacylglycerol. Fifth, CDP-diacylglycerol--glycerol-3-phosphate 3-phosphatidyltransferase synthesizes phosphatidylglycerophosphate (PGP). Sixth, phosphatidylglycerophosphatase and protein-tyrosine phosphatase dephosphorylates PGP to form phosphatidylglycerol (PG). Last, cardiolipin synthase catalyzes the synthesis of cardiolipin by transferring a phosphatidyl group from a second CDP-diacylglycerol to PG. It requires a divalent metal cation cofactor.

## References
PMID 16678169, PMID 21173190, PMID 22409430, PMID 16460752, PMID 24549054, PMID 7772607, PMID 14702039, PMID 17974005